2702.441 (emmamglass/bacterialvaginosis_interactions): Valine, leucine and isoleucine biosynthesis
Organism: Gardnerella vaginalis
3 reactions and 3 genes.
The model file names no subsystems; reactions are grouped by the subsystem or pathway that their identifiers have in BiGG, VMH, KEGG or MetaCyc, so a group may be only a fragment of its pathway.
Identifiers like gvh:HMPREF9231_0674 are KEGG genes, often of other species, which seem to stand in for this genome's matching genes.

reaction | equation | compartment | EC | gene rule | PMID
rxn27667_c: Acetolactate Synthase | Pyruvate + H+ + 2-Oxobutyrate <=> CO2 + 2-Aceto-2-hydroxybutanoate | cytosol | 2.2.1.6 | gvh:HMPREF9231_0674 | -
rxn30334_c: (S)-2-acetolactate pyruvate-lyase (carboxylating) | 2 Pyruvate + H+ => CO2 + (2S)-2-hydroxy-2-methyl-3-oxobutanoate | cytosol | 2.2.1.6, 4.1.3.18 | gvh:HMPREF9231_0674 | -
rxn29946_c: Valine--Pyruvate Aminotransferase | L-Valine + Pyruvate <=> 3-Methyl-2-oxobutanoate + L-Alanine | cytosol | 2.6.1.66 | gvg:HMPREF0421_20226 or gvg:HMPREF0421_20798 | -